One subsystem of mut-medium (babakml/FBA_perturbation), a genome-scale metabolic model of an organism or community that the file does not name: 9 reactions and 8 genes.
The model file names no subsystems; reactions are grouped by the subsystem or pathway that their identifiers have in BiGG, VMH, KEGG or MetaCyc, so a group may be only a fragment of its pathway.

1. 2-amino-4-hydroxy-6-hydroxymethyldihydropteridine diphosphokinase, EC 2.7.6.3
   2 Amino 4 hydroxy 6 hydroxymethyl 7 8 dihydropteridine + ATP -> 2 Amino 4 hydroxy 6 hydroxymethyl 7 8 dihydropteridine diphosphate + H+ + AMP  (cytosol)
   Genes: EF3268

2. Tetrahydrofolate:L-glutamate gamma-ligase (ADP-forming), EC 6.3.2.17
   L-Glutamate + ATP + 5,6,7,8-Tetrahydrofolate <-> Phosphate + ADP + Tetrahydrofolyl Glu 2 + H+  (cytosol)
   Genes: EF2928

3. 5-formyltetrahydrofolate cyclo-ligase, EC 6.3.3.2
   ATP + 5 Formyltetrahydrofolate -> ADP + Phosphate + 5,10-Methenyltetrahydrofolate  (cytosol)
   Genes: EF2791

4. methylenetetrahydrofolate dehydrogenase (NADP), EC 1.5.1.5
   5,10-Methylenetetrahydrofolate + NADP+ <-> NADPH + 5,10-Methenyltetrahydrofolate  (cytosol)
   Genes: EF0978

5. methenyltetrahydrofolate cyclohydrolase, EC 3.5.4.9
   H2O + 5,10-Methenyltetrahydrofolate <-> H+ + 10-Formyltetrahydrofolate  (cytosol)
   Genes: EF0978

6. methylenetetrahydrofolate reductase (NADPH2)
   5-Methyltetrahydrofolate + NADP+ <-> 5,10-Methylenetetrahydrofolate + 2 H+ + NADPH  (cytosol)
   Genes: unknown gene

7. dihydrofolate reductase, EC 1.5.1.3
   NADP+ + 7,8-Dihydrofolate <-> NADPH + Folate  (cytosol)
   Genes: EF1577

8. formate-tetrahydrofolate ligase, EC 6.3.4.3
   ATP + Formate + 5,6,7,8-Tetrahydrofolate -> ADP + Phosphate + 10-Formyltetrahydrofolate  (cytosol)
   Genes: EF1725

9. Glycolaldehyde dehydrogenase, EC 1.2.1.21
   Glycolaldehyde + H2O + NAD+ -> Glycolate + 2 H+ + NADH  (cytosol)
   Genes: EF0253 or EF1624

Genes: EF3268, EF2928, EF2791, EF1577, EF1725, EF0253, EF1624, EF0978

Subsystem: Folate Metabolism